One subsystem of halo_metacycmodel_100 (Halo-GEM), a genome-scale metabolic model of an organism that the file does not name: 5 reactions and 5 genes.

1. inosine monophosphate cyclohydrolase;IMP cyclohydrolase, EC 3.5.4.10
   IMP + H2O <-> 5-formamido-1-(5-phospho-D-ribosyl)-imidazole-4-carboxamide  (system)
   Genes: TD01GL002047

2. 5-(carboxyamino)imidazole ribonucleotide synthase, EC 6.3.4.18
   5-amino-1-(5-phospho-beta-D-ribosyl)imidazole + ATP + hydrogencarbonate -> ADP + N5-carboxyaminoimidazole ribonucleotide + 2 H+ + phosphate  (system)
   Genes: TD01GL002689

3. N5-carboxyaminoimidazole ribonucleotide mutase, EC 5.4.99.18
   N5-carboxyaminoimidazole ribonucleotide -> 5-amino-1-(5-phospho-D-ribosyl)imidazole-4-carboxylate  (system)
   Genes: TD01GL002690
   Evidence: PMID 8117684

4. phosphoribosylaminoimidazole-succinocarboxamide synthase;phosphoribosylamidoimidazole-succinocarboxamide synthetase, EC 6.3.2.6
   ATP + L-aspartate + 5-amino-1-(5-phospho-D-ribosyl)imidazole-4-carboxylate -> ADP + 5'-phosphoribosyl-4-(N-succinocarboxamide)-5-aminoimidazole + H+ + phosphate  (system)
   Genes: TD01GL003085

5. adenylosuccinate lyase;SAICAR lyase;5'-phosphoribosyl-4-(N-succinocarboxamide)-5-aminoimidazole lyase, EC 4.3.2.2
   5'-phosphoribosyl-4-(N-succinocarboxamide)-5-aminoimidazole <-> 5-amino-1-(5-phospho-D-ribosyl)imidazole-4-carboxamide + fumarate  (system)
   Genes: TD01GL001102

Genes: TD01GL002047, TD01GL002690, TD01GL002689, TD01GL001102, TD01GL003085

Subsystem: inosine-5'-phosphate biosynthesis III